De Novo Triacylglycerol Biosynthesis TG(8:0/15:0/i-12:0) (SMP0102810, PW103850)

Organism: Mus musculus
Category: Metabolic

Summary
A triglyceride (TG, triacylglycerol, TAG, or triacylglyceride) is an ester derived from glycerol and three fatty acids. Triglycerides are the main constituents of body fat in humans and other animals, as well as vegetable fat. They are also present in the blood to enable the bidirectional transference of adipose fat and blood glucose from the liver, and are a major component of human skin oils (Wikipedia). De novo biosynthesis of triglycerides is also known as the phosphatidic acid pathway, and it is mainly associated with the liver and adipose tissue. All membrane-localized enzymes are coloured dark green in the image. First, dihydroxyacetone phosphate (or glycerone phosphate) from glycolysis is used by the cytosolic enzyme glycerol-3-phosphate dehydrogenase [NAD(+)] to synthesize sn-glycerol 3-phosphate. Second, the mitochondrial outer membrane enzyme glycerol-3-phosphate acyltransferase esterifies an acyl-group to the sn-1 position of sn-glycerol 3-phosphate to form 1-acyl-sn-glycerol 3-phosphate (lysophosphatidic acid or LPA). The next three steps are localized to the endoplasmic reticulum membrane. The enzyme 1-acyl-sn-glycerol-3-phosphate acyltransferase converts LPA into phosphatidic acid (1,2-diacyl-sn-glycerol 3-phosphate) by esterifying an acyl-group to the sn-2 position of the glycerol backbone. Next, magnesium-dependent phosphatidate phosphatase catalyzes the conversion of phosphatidic acid into diacylglycerol. Last, the enzyme diacylglycerol O-acyltransferase synthesizes triacylglycerol from diacylglycerol and a fatty acyl-CoA.

Reactions
1. NADH + Dihydroxyacetone phosphate + Hydrogen Ion => NAD + Glycerol 3-phosphate; catalysed by Glycerol-3-phosphate dehydrogenase [NAD(+)], cytoplasmic (Gpd1)
2. Octanoyl-CoA + Glycerol 3-phosphate => Coenzyme A + LPA(8:0/0:0); catalysed by Glycerol-3-phosphate acyltransferase 1, mitochondrial (Gpam)
3. Transport: LPA(8:0/0:0) [Mitochondrial Outer Membrane] => LPA(8:0/0:0) [Endoplasmic Reticulum Membrane]
4. LPA(8:0/0:0) + Pentadecanoyl-CoA => Coenzyme A + PA(8:0/15:0); catalysed by 1-acyl-sn-glycerol-3-phosphate acyltransferase beta (Agpat2)
5. Water + PA(8:0/15:0) => DG(8:0/15:0/0:0) + Phosphate; catalysed by Phosphatidate phosphatase LPIN1 (Lpin1)
6. Isododecanoyl-CoA + DG(8:0/15:0/0:0) => Coenzyme A + TG(8:0/15:0/i-12:0); catalysed by Diacylglycerol O-acyltransferase 1 (Dgat1)

Linked pathways
Glycolysis via Dihydroxyacetone phosphate

Proteins
Diacylglycerol O-acyltransferase 1 (Dgat1, Q9Z2A7); Glycerol-3-phosphate acyltransferase 1, mitochondrial (Gpam, Q61586); Phosphatidate phosphatase LPIN1 (Lpin1, Q91ZP3); 1-acyl-sn-glycerol-3-phosphate acyltransferase beta (Agpat2, Q8K3K7); Glycerol-3-phosphate dehydrogenase [NAD(+)], cytoplasmic (Gpd1, P13707)

Metabolites
Coenzyme A; DG(8:0/15:0/0:0); Dihydroxyacetone phosphate; Glycerol 3-phosphate; Hydrogen Ion; Isododecanoyl-CoA; LPA(8:0/0:0); NAD; NADH; Octanoyl-CoA; PA(8:0/15:0); Pentadecanoyl-CoA; Phosphate; TG(8:0/15:0/i-12:0); Water